Nitrotoluene degradation in Methanothermus fervidus (strain ATCC 43054 / DSM 2088 / JCM 10308 / V24 S)
Subsystem of Path2Models BMID000000140311, a genome-scale metabolic model of Methanothermus fervidus (strain ATCC 43054 / DSM 2088 / JCM 10308 / V24 S). It holds 1 reaction and 10 genes.
The model assigns no subsystems; reactions are grouped by the KEGG pathway of their KEGG reaction, so a group may be only a fragment of its pathway. Arrows are two-way because the pipeline did not curate directions.

- 2,4-Diamino-6-nitrotoluene <-> 2,4-Diamino-6-hydroxylaminotoluene in the intracellular. R08034 (EC 1.12.7.2, 1.12.99.6, 1.2.7.1, 1.2.7.4, 1.2.99.2, 2.1.1.245), encoded by porC or porD or porA or porB or MFER_RS01350 or acsC or cdhD or cdhC or cdhB or cdhA. KEGG R08034.

Genes: porC, porD, porA, porB, MFER_RS01350, acsC, cdhD, cdhC, cdhB, cdhA